A KEGG organism pathway
Organism: Mycolicibacterium litorale (Prokaryotes > Bacteria > Actinomycetota > Mycolicibacterium)
Genes are placed on KEGG's reference pathway by orthology. The organism may not use every step.
Only part of this genome's gene assignments is listed here.

Reactions:
* 2-Hydroxymuconate <=> gamma-Oxalocrotonate (R03966, EC 5.3.2.6). Catalysed by 4-oxalocrotonate tautomerase: B1R94_25045.
* gamma-Oxalocrotonate => 2-Hydroxy-2,4-pentadienoate. gamma-Oxalocrotonate <=> 2-Hydroxy-2,4-pentadienoate + CO2 (R02602, EC 4.1.1.77). Catalysed by 2-oxo-3-hexenedioate decarboxylase: B1R94_25050.
* 2-Hydroxy-2,4-pentadienoate => 4-Hydroxy-2-oxopentanoate. 2-Hydroxy-2,4-pentadienoate + H2O <=> 4-Hydroxy-2-oxopentanoate (R02601, EC 4.2.1.80). Catalysed by 2-keto-4-pentenoate hydratase: B1R94_24990.
* Acetaldehyde => Acetyl-CoA. Acetaldehyde + CoA + NAD+ <=> Acetyl-CoA + NADH + H+ (R00228, EC 1.2.1.10). Catalysed by acetaldehyde dehydrogenase / alcohol dehydrogenase: B1R94_02620; acetaldehyde dehydrogenase: B1R94_14310, B1R94_19670, B1R94_24985.
* 2-Hydroxy-5-methyl-cis,cis-muconate <=> 2-Oxo-5-methyl-cis-muconate (R05389, EC 5.3.2.6). Catalysed by 4-oxalocrotonate tautomerase: B1R94_25045.
* 2-Oxo-5-methyl-cis-muconate => 2-Hydroxy-cis-hex-2,4-dienoate. 2-Oxo-5-methyl-cis-muconate <=> 2-Hydroxy-cis-hex-2,4-dienoate + CO2 (R05374, EC 4.1.1.77). Catalysed by 2-oxo-3-hexenedioate decarboxylase: B1R94_25050.
* trans-Cinnamate => cis-3-(3-Carboxyethenyl)-3,5-cyclohexadiene-1,2-diol. trans-Cinnamate + Oxygen + NADH + H+ <=> cis-3-(3-Carboxyethenyl)-3,5-cyclohexadiene-1,2-diol + NAD+ (R06783, EC 1.14.12.19). Catalysed by 3-phenylpropionate/trans-cinnamate dioxygenase ferredoxin reductase component: B1R94_05455.
* 2-Hydroxycyclohexane-1-carbonyl-CoA => 2-Oxocyclohexane-1-carbonyl-CoA. 2-Hydroxycyclohexane-1-carbonyl-CoA + NAD+ <=> 2-Oxocyclohexane-1-carbonyl-CoA + NADH + H+ (R05582, EC 1.1.1.-). Catalysed by 2-hydroxycyclohexanecarboxyl-CoA dehydrogenase: B1R94_28025.
* 3,4-Dihydroxybenzoate => 3-Carboxy-cis,cis-muconate. 3,4-Dihydroxybenzoate + Oxygen <=> 3-Carboxy-cis,cis-muconate (R01631, EC 1.13.11.3). Catalysed by protocatechuate 3,4-dioxygenase, beta subunit: B1R94_20830.
* 2-Carboxy-2,5-dihydro-5-oxofuran-2-acetate => 2-Oxo-2,3-dihydrofuran-5-acetate. 2-Carboxy-2,5-dihydro-5-oxofuran-2-acetate <=> 2-Oxo-2,3-dihydrofuran-5-acetate + CO2 (R03470, EC 4.1.1.44). Catalysed by 4-carboxymuconolactone decarboxylase: B1R94_09470, B1R94_24565.
* Phenylpropanoate => cis-3-(Carboxy-ethyl)-3,5-cyclo-hexadiene-1,2-diol. Phenylpropanoate + Oxygen + NADH + H+ <=> cis-3-(Carboxy-ethyl)-3,5-cyclo-hexadiene-1,2-diol + NAD+ (R06782, EC 1.14.12.19). Catalysed by 3-phenylpropionate/trans-cinnamate dioxygenase ferredoxin reductase component: B1R94_05455.
* 1-Hydroxymethylnaphthalene => 1-Naphthaldehyde. 1-Hydroxymethylnaphthalene + NAD+ <=> 1-Naphthaldehyde + NADH + H+ (R06917, EC 1.1.1.1). Catalysed by S-(hydroxymethyl)glutathione dehydrogenase / alcohol dehydrogenase: B1R94_24615; acetaldehyde dehydrogenase / alcohol dehydrogenase: B1R94_02620; alcohol dehydrogenase, propanol-preferring: B1R94_13730, B1R94_19835.
* (2-Naphthyl)methanol => 2-Naphthaldehyde. (2-Naphthyl)methanol + NAD+ <=> 2-Naphthaldehyde + NADH + H+ (R06927, EC 1.1.1.1). Catalysed by S-(hydroxymethyl)glutathione dehydrogenase / alcohol dehydrogenase: B1R94_24615; acetaldehyde dehydrogenase / alcohol dehydrogenase: B1R94_02620; alcohol dehydrogenase, propanol-preferring: B1R94_13730, B1R94_19835.

This pathway is Degradation of aromatic compounds - Mycolicibacterium litorale.
KEGG pathway mll01220
Class: Pathway map
